One subsystem of SRR22360841_bin.2 (ParkinsonLab/Chicken_microbiome), a genome-scale metabolic model of an organism or community that the file does not name: 7 reactions and 2 genes.

- 2-Oxoglutarate + L-Leucine <-> L-Glutamate + 4MOP in the cytosol. L-Leucine:2-oxoglutarate aminotransferase (EC 2.6.1.42), encoded by k141_2308_1209_160.
- 2-Oxoglutarate + L-Valine <-> L-Glutamate + 3-Methyl-2-oxobutanoate in the cytosol. L-Valine:2-oxoglutarate aminotransferase (EC 2.6.1.42), encoded by k141_2308_1209_160.
- 2-Oxoglutarate + L-Isoleucine <-> L-Glutamate + 3MOP in the cytosol. L-Isoleucine:2-oxoglutarate aminotransferase (EC 2.6.1.42), encoded by k141_2308_1209_160.
- 2,3-Dihydroxy-isovalerate -> H2O + 3-Methyl-2-oxobutanoate in the cytosol. 2,3-Dihydroxy-3-methylbutanoate hydro-lyase (EC 4.2.1.9), encoded by k141_7826_1174_344.
- 2,3-Dihydroxy-3-methylvalerate -> H2O + 3MOP in the cytosol. (R)-2,3-Dihydroxy-3-methylpentanoate hydro-lyase (EC 4.2.1.9), encoded by k141_7826_1174_344.
- 2,3-Dihydroxy-3-methylvalerate -> H2O + (R)-2-Oxo-3-methylpentanoate in the cytosol. dihydroxy-acid dehydratase (2,3-dihydroxy-3-methylpentanoate) (EC 4.2.1.9), encoded by k141_7826_1174_344.
- (2R)-2,3-dihydroxy-3-methylbutanoate -> H2O + 3-Methyl-2-oxobutanoate in the cytosol. (R)-2,3-Dihydroxy-3-methylbutanoate hydro-lyase (EC 4.2.1.9), encoded by k141_7826_1174_344.

Subsystem: L-isoleucine biosynthesis I (from threonine)